One subsystem of PlantCoreMetabolism v2.0.0 (cropsinsilico/tissue-specific-FBA-models), a genome-scale metabolic model of an organism or community that the file does not name: 17 reactions.

- H2O + Fumarate <-> L-Malate in the cytoplasm. FUMHYDR-RXN:Fumarate hydratase (EC 4.2.1.2), no gene assigned.
- L-Malate + NAD <-> OXALACETIC_ACID + H+ + NADH in the cytoplasm. MALATE-DEH-RXN:Malate dehydrogenase (EC 1.1.1.37), no gene assigned.
- Citrate <-> CIS-ACONITATE + H2O in the cytoplasm. ACONITATEDEHYDR-RXN:Aconitate hydratase (EC 4.2.1.3), no gene assigned.
- CIS-ACONITATE + H2O <-> THREO-DS-ISO-CITRATE in the cytoplasm. ACONITATEHYDR-RXN:NIL (EC 4.2.1.3), no gene assigned.
- NAD + L-Malate <-> NADH + H+ + OXALACETIC_ACID in the plastid. MALATE-DEH-RXN:Malate dehydrogenase (EC 1.1.1.37), no gene assigned.
- L-Malate + NAD <-> OXALACETIC_ACID + NADH + H+ in the peroxisome. MALATE-DEH-RXN:Malate dehydrogenase (EC 1.1.1.37), no gene assigned.
- H2O + OXALACETIC_ACID + ACETYL-COA -> H+ + Citrate + CO-A in the peroxisome. CITSYN-RXN:Citrate (si)-synthase (EC 2.3.3.1), no gene assigned.
- H2O + Fumarate <-> L-Malate in the mitochondrion. FUMHYDR-RXN:Fumarate hydratase (EC 4.2.1.2), no gene assigned.
- L-Malate + NAD <-> H+ + NADH + OXALACETIC_ACID in the mitochondrion. MALATE-DEH-RXN:Malate dehydrogenase (EC 1.1.1.37), no gene assigned.
- H2O + ACETYL-COA + OXALACETIC_ACID -> CO-A + Citrate + H+ in the mitochondrion. CITSYN-RXN:Citrate (si)-synthase (EC 2.3.3.1), no gene assigned.
- Citrate <-> CIS-ACONITATE + H2O in the mitochondrion. ACONITATEDEHYDR-RXN:Aconitate hydratase (EC 4.2.1.3), no gene assigned.
- CIS-ACONITATE + H2O <-> THREO-DS-ISO-CITRATE in the mitochondrion. ACONITATEHYDR-RXN:NIL (EC 4.2.1.3), no gene assigned.
- THREO-DS-ISO-CITRATE + NAD -> CARBON-DIOXIDE + 2-KETOGLUTARATE + NADH in the mitochondrion. ISOCITRATE-DEHYDROGENASE-NAD+-RXN:Isocitrate dehydrogenase (NAD+) (EC 1.1.1.41), no gene assigned.
- CO-A + 2-KETOGLUTARATE + NAD -> CARBON-DIOXIDE + NADH + SUC-COA in the mitochondrion. 2OXOGLUTARATEDEH-RXN:NIL, no gene assigned.
- 0.2 aADP + 0.8 ADP + Pi + SUC-COA -> Succinate + CO-A + 0.1 aATP + 0.9 ATP + 0.1 H+ in the mitochondrion. SUCCCOASYN-RXN:Succinate--CoA ligase (ADP-forming) (EC 6.2.1.5), no gene assigned.
- Succinate [mitochondrion] + UBIQUINONE [mitochondrion innermembrane interacting with cristal space] -> UBIQUINOL [mitochondrion innermembrane interacting with cristal space] + Fumarate [mitochondrion]. SUCCINATE-DEHYDROGENASE-UBIQUINONE-RXN:Succinate dehydrogenase (ubiquinone) (EC 1.3.5.1), no gene assigned.
- UBIQUINONE [mitochondrion innermembrane interacting with inter membrane space] + Succinate [mitochondrion] -> Fumarate [mitochondrion] + UBIQUINOL [mitochondrion innermembrane interacting with inter membrane space]. SUCCINATE-DEHYDROGENASE-UBIQUINONE-RXN:Succinate dehydrogenase (ubiquinone) (EC 1.3.5.1), no gene assigned.

Subsystem: TCAcyclevariationIII(eukaryotic)